One subsystem of Lactobacillus delbrueckii subsp. sunkii strain JCM 17838 (Tjmoutinho/Lactobacillus), a genome-scale metabolic model of Lactobacillus delbrueckii subsp. allosunkii: 12 reactions and 11 genes.
The model file names no subsystems; reactions are grouped by the subsystem or pathway that their identifiers have in BiGG, VMH, KEGG or MetaCyc, so a group may be only a fragment of its pathway.

reaction | equation | compartment | EC | gene rule | PMID
ATP:D-ribose 5-phosphotransferase | ATP + D-Ribose <=> ADP + H+ + ribose-5-phosphate | cytosol | 2.7.1.15 | 1050107_._3_._peg_._551 | -
ATP:D-ribose-5-phosphate diphosphotransferase | ATP + ribose-5-phosphate <=> AMP + H+ + PRPP | cytosol | 2.7.6.1 | 1050107_._3_._peg_._252 or 1050107_._3_._peg_._395 | -
D-Ribose 1,5-phosphomutase | Ribose 1-phosphate <=> ribose-5-phosphate | cytosol | 5.4.2.2, 5.4.2.7 | 1050107_._3_._peg_._269 | -
ATP:(R)-glycerate 2-phosphotransferase | ATP + Glycerate <=> ADP + H+ + 2-Phospho-D-glycerate | cytosol | 2.7.1.-, 2.7.1.165, 2.7.1.31 | 1050107_._3_._peg_._108 | -
Deoxyribokinase | ADP + H+ + deoxyribose-5-phosphate <=> ATP + Thyminose | cytosol | 2.7.1.15 | 1050107_._3_._peg_._551 | -
beta-D-Glucose-6-phosphate:NADP+ 1-oxoreductase | NADP + beta-D-Glucose 6-phosphate <=> NADPH + H+ + 6-phospho-D-glucono-1-5-lactone | cytosol | 1.1.1.49 | 1050107_._3_._peg_._1476 | -
6-Phospho-D-glucono-1,5-lactone lactonohydrolase | H2O + 6-phospho-D-glucono-1-5-lactone => H+ + 6-Phospho-D-gluconate | cytosol | 3.1.1.31 | 1050107_._3_._peg_._603 | -
6-Phospho-D-gluconate:NADP+ 2-oxidoreductase (decarboxylating) | NADP + 6-Phospho-D-gluconate => NADPH + CO2 + D-Ribulose5-phosphate | cytosol | 1.1.1.351, 1.1.1.44 | 1050107_._3_._peg_._72 | -
D-Ribulose-5-phosphate 3-epimerase | D-Ribulose5-phosphate <=> D-Xylulose5-phosphate | cytosol | 5.1.3.1 | 1050107_._3_._peg_._552 or 1050107_._3_._peg_._1759 | -
D-Xylulose 5-phosphate D-glyceraldehyde-3-phosphate-lyase (adding phosphate; acetyl-phosphate-forming) | Phosphate + D-Xylulose5-phosphate => H2O + Glyceraldehyde3-phosphate + Acetylphosphate | cytosol | 4.1.2.22, 4.1.2.9 | 1050107_._3_._peg_._556 | -
Sedoheptulose-7-phosphate:D-glyceraldehyde-3-phosphate glycolaldehyde transferase | Glyceraldehyde3-phosphate + Sedoheptulose7-phosphate => ribose-5-phosphate + D-Xylulose5-phosphate | cytosol | 2.2.1.1 | - | -
D-ribose-5-phosphate aldose-ketose-isomerase | D-Ribulose5-phosphate => ribose-5-phosphate | cytosol | 5.3.1.6 | - | -

Subsystem: Pentose phosphate pathway